Reactions with no subsystem in Flavonifractor plautii (part 2 of 2)
Subsystem of KBase model GCF_001688625.1, a genome-scale metabolic model of Flavonifractor plautii. It holds 221 reactions and 169 genes.

reaction | equation | compartment | EC | gene rule | PMID
rxn05363_c0: 4-methyl-hexanoyl-ACP:malonyl-[acyl-carrier-protein] C-acyltransferase (decarboxylating) | Malonyl-acyl-carrierprotein- + 4-methyl-hexanoyl-ACP => CO2 + ACP + 6-methyl-3-oxo-octanoyl-ACP | cytosol | 2.3.1.0 | A4U99_RS11860 and A4U99_RS11880 | -
rxn05364_c0: 6-methyl-3-oxo-octanoyl-ACP:NADP+ oxidoreductase | NADPH + H+ + 6-methyl-3-oxo-octanoyl-ACP <=> NADP + 6-methyl-3-hydroxy-octanoyl-ACP | cytosol | 1.1.1.0 | A4U99_RS18025 and A4U99_RS13720 and A4U99_RS11875 and A4U99_RS06825 and A4U99_RS17545 and A4U99_RS13725 and A4U99_RS13650 and A4U99_RS00550 | -
rxn05365_c0: 6-methyl-3-hydroxy-octanoyl-ACP hydro-lyase | 6-methyl-3-hydroxy-octanoyl-ACP => H2O + 6-methyl-trans-oct-2-enoyl-ACP | cytosol | 4.2.1.0 | - | -
rxn05434_c0: 6-methyl-trans-oct-2-enoyl-ACP:NAD+ oxidoreductase (A-specific) | NADH + H+ + 6-methyl-trans-oct-2-enoyl-ACP => NAD + 6-methyl-octanoyl-ACP | cytosol | 1.3.1.0 | - | -
rxn05367_c0: 6-methyl-octanoyl-ACP:malonyl-[acyl-carrier-protein] C-acyltransferase (decarboxylating) | Malonyl-acyl-carrierprotein- + 6-methyl-octanoyl-ACP => CO2 + ACP + 8-methyl-3-oxo-decanoyl-ACP | cytosol | 2.3.1.0 | A4U99_RS11860 and A4U99_RS11880 | -
rxn05368_c0: 8-methyl-3-oxo-decanoyl-ACP:NADP+ oxidoreductase | NADPH + H+ + 8-methyl-3-oxo-decanoyl-ACP <=> NADP + 8-methyl-3-hydroxy-decanoyl-ACP | cytosol | 1.1.1.0 | A4U99_RS18025 and A4U99_RS13720 and A4U99_RS11875 and A4U99_RS06825 and A4U99_RS17545 and A4U99_RS13725 and A4U99_RS13650 and A4U99_RS00550 | -
rxn05369_c0: 8-methyl-3-hydroxy-decanoyl-ACP hydro-lyase | 8-methyl-3-hydroxy-decanoyl-ACP => H2O + 8-methyl-trans-dec-2-enoyl-ACP | cytosol | 4.2.1.0 | - | -
rxn05435_c0: 8-methyl-trans-dec-2-enoyl-ACP:NAD+ oxidoreductase (A-specific) | NADH + H+ + 8-methyl-trans-dec-2-enoyl-ACP => NAD + 8-methyl-decanoyl-ACP | cytosol | 1.3.1.0 | - | -
rxn05371_c0: 8-methyl-decanoyl-ACP:malonyl-[acyl-carrier-protein] C-acyltransferase (decarboxylating) | Malonyl-acyl-carrierprotein- + 8-methyl-decanoyl-ACP => CO2 + ACP + 10-methyl-3-oxo-dodecanoyl-ACP | cytosol | 2.3.1.0 | A4U99_RS11860 and A4U99_RS11880 | -
rxn05372_c0: 10-methyl-3-oxo-dodecanoyl-ACP:NADP+ oxidoreductase | NADPH + H+ + 10-methyl-3-oxo-dodecanoyl-ACP <=> NADP + 10-methyl-3-hydroxy-dodecanoyl-ACP | cytosol | 1.1.1.0 | A4U99_RS18025 and A4U99_RS13720 and A4U99_RS11875 and A4U99_RS06825 and A4U99_RS17545 and A4U99_RS13725 and A4U99_RS13650 and A4U99_RS00550 | -
rxn05373_c0: 10-methyl-3-hydroxy-dodecanoyl-ACP hydro-lyase | 10-methyl-3-hydroxy-dodecanoyl-ACP => H2O + 10-methyl-trans-dodec-2-enoyl-ACP | cytosol | 4.2.1.0 | - | -
rxn05436_c0: 10-methyl-trans-dodec-2-enoyl-ACP:NAD+ oxidoreductase (A-specific) | NADH + H+ + 10-methyl-trans-dodec-2-enoyl-ACP => NAD + 10-methyl-dodecanoyl-ACP | cytosol | 1.3.1.0 | - | -
rxn05375_c0: 10-methyl-dodecanoyl-ACP:malonyl-[acyl-carrier-protein] C-acyltransferase (decarboxylating) | Malonyl-acyl-carrierprotein- + 10-methyl-dodecanoyl-ACP => CO2 + ACP + 12-methyl-3-oxo-tetra-decanoyl-ACP | cytosol | 2.3.1.0 | A4U99_RS11860 and A4U99_RS11880 | -
rxn05376_c0: 12-methyl-3-oxo-tetra-decanoyl-ACP:NADP+ oxidoreductase | NADPH + H+ + 12-methyl-3-oxo-tetra-decanoyl-ACP <=> NADP + 12-methyl-3-hydroxy-tetra-decanoyl-ACP | cytosol | 1.1.1.0 | A4U99_RS13720 and A4U99_RS18025 and A4U99_RS06825 and A4U99_RS11875 and A4U99_RS17545 and A4U99_RS13725 and A4U99_RS13650 and A4U99_RS00550 | -
rxn05377_c0: 12-methyl-3-hydroxy-tetra-decanoyl-ACP hydro-lyase | 12-methyl-3-hydroxy-tetra-decanoyl-ACP => H2O + 12-methyl-trans-tetra-dec-2-enoyl-ACP | cytosol | 4.2.1.0 | - | -
rxn05437_c0: 12-methyl-trans-tetra-dec-2-enoyl-ACP:NAD+ oxidoreductase (A-specific) | NADH + H+ + 12-methyl-trans-tetra-dec-2-enoyl-ACP => NAD + 12-methyl-tetra-decanoyl-ACP | cytosol | 1.3.1.0 | - | -
rxn05379_c0: 12-methyl-tetra-decanoyl-ACP:malonyl-[acyl-carrier-protein] C-acyltransferase (decarboxylating) | Malonyl-acyl-carrierprotein- + 12-methyl-tetra-decanoyl-ACP => CO2 + ACP + 14-methyl-3-oxo-hexa-decanoyl-ACP | cytosol | 2.3.1.0 | A4U99_RS11860 and A4U99_RS11880 | -
rxn05380_c0: 14-methyl-3-oxo-hexa-decanoyl-ACP:NADP+ oxidoreductase | NADPH + H+ + 14-methyl-3-oxo-hexa-decanoyl-ACP <=> NADP + 14-methyl-3-hydroxy-hexa-decanoyl-ACP | cytosol | 1.1.1.0 | A4U99_RS13720 and A4U99_RS18025 and A4U99_RS06825 and A4U99_RS11875 and A4U99_RS17545 and A4U99_RS13725 and A4U99_RS13650 and A4U99_RS00550 | -
rxn05381_c0: 14-methyl-3-hydroxy-hexa-decanoyl-ACP hydro-lyase | 14-methyl-3-hydroxy-hexa-decanoyl-ACP => H2O + 14-methyl-trans-hexa-dec-2-enoyl-ACP | cytosol | 4.2.1.0 | - | -
rxn05438_c0: 14-methyl-trans-hexa-dec-2-enoyl-ACP:NAD+ oxidoreductase (A-specific) | NADH + H+ + 14-methyl-trans-hexa-dec-2-enoyl-ACP => NAD + 14-methyl-hexa-decanoyl-ACP | cytosol | 1.3.1.0 | - | -
rxn13783_c0: DNA replication | => DNA replication | cytosol | - | A4U99_RS14080 and A4U99_RS09040 and A4U99_RS09045 and A4U99_RS07270 and A4U99_RS11195 and A4U99_RS09170 and A4U99_RS10845 and A4U99_RS18080 and A4U99_RS01250 and A4U99_RS14590 and A4U99_RS01255 and A4U99_RS18120 and A4U99_RS09400 and A4U99_RS02310 and A4U99_RS08855 and A4U99_RS12825 and A4U99_RS16715 and A4U99_RS18115 and A4U99_RS08815 and A4U99_RS11090 and A4U99_RS15245 and A4U99_RS12030 and A4U99_RS12780 and A4U99_RS18085 and A4U99_RS13790 and A4U99_RS18160 | -
rxn12637_c0: aminopeptidase | H2O + gly-asp-L <=> Glycine + L-Aspartate | cytosol | 3.4.13.18 | A4U99_RS01910 or (A4U99_RS12675 and A4U99_RS03545) or A4U99_RS17780 or A4U99_RS09315 | -
rxn12846_c0: Gly-Phe aminopeptidase | H2O + Gly-Phe <=> Glycine + L-Phenylalanine | cytosol | 3.4.11.2 | A4U99_RS01910 or (A4U99_RS12675 and A4U99_RS03545) or A4U99_RS17780 or A4U99_RS09315 | -
rxn12641_c0: aminopeptidase | H2O + L-alanylglycine <=> Glycine + L-Alanine | cytosol | 3.4.13.18 | A4U99_RS01910 or (A4U99_RS12675 and A4U99_RS03545) or A4U99_RS17780 or A4U99_RS09315 | -
rxn12847_c0: Gly-Try aminopeptidase | H2O + Gly-Tyr <=> Glycine + L-Tyrosine | cytosol | 3.4.11.2 | A4U99_RS01910 or (A4U99_RS12675 and A4U99_RS03545) or A4U99_RS17780 or A4U99_RS09315 | -
rxn12646_c0: aminopeptidase | H2O + Gly-Gln <=> Glycine + L-Glutamine | cytosol | 3.4.13.18 | A4U99_RS01910 or (A4U99_RS12675 and A4U99_RS03545) or A4U99_RS17780 or A4U99_RS09315 | -
rxn12844_c0: Gly-Cys aminopeptidase | H2O + Gly-Cys <=> Glycine + L-Cysteine | cytosol | 3.4.11.2 | A4U99_RS01910 or (A4U99_RS12675 and A4U99_RS03545) or A4U99_RS17780 or A4U99_RS09315 | -
rxn12634_c0: methionyl aminopeptidase | H2O + gly-glu-L <=> L-Glutamate + Glycine | cytosol | - | A4U99_RS01910 or (A4U99_RS12675 and A4U99_RS03545) or A4U99_RS17780 or A4U99_RS09315 | -
rxn12640_c0: methionyl aminopeptidase | H2O + ala-L-glu-L <=> L-Glutamate + L-Alanine | cytosol | - | A4U99_RS01910 or (A4U99_RS12675 and A4U99_RS03545) or A4U99_RS17780 or A4U99_RS09315 | -
rxn02339_c0: 4-Hydroxy-L-glutamate:2-oxoglutarate aminotransferase | 2-Oxoglutarate + 4-Hydroxy-L-glutamate <=> L-Glutamate + 4-Hydroxy-2-oxoglutarate | cytosol | 2.6.1.23 | A4U99_RS09280 and A4U99_RS13825 and A4U99_RS02835 and A4U99_RS09875 | -
rxn12644_c0: methionyl aminopeptidase | H2O + ala-L-Thr-L <=> L-Alanine + L-Threonine | cytosol | - | A4U99_RS01910 or (A4U99_RS12675 and A4U99_RS03545) or A4U99_RS17780 or A4U99_RS09315 | -
rxn12639_c0: aminopeptidase | H2O + Ala-Gln <=> L-Alanine + L-Glutamine | cytosol | 3.4.13.18 | A4U99_RS01910 or (A4U99_RS12675 and A4U99_RS03545) or A4U99_RS17780 or A4U99_RS09315 | -
rxn12633_c0: aminopeptidase | H2O + ala-L-asp-L <=> L-Alanine + L-Aspartate | cytosol | 3.4.13.18 | A4U99_RS01910 or (A4U99_RS12675 and A4U99_RS03545) or A4U99_RS17780 or A4U99_RS09315 | -
rxn12642_c0: aminopeptidase | H2O + Ala-His <=> L-Alanine + L-Histidine | cytosol | 3.4.13.18 | A4U99_RS01910 or (A4U99_RS12675 and A4U99_RS03545) or A4U99_RS17780 or A4U99_RS09315 | -
rxn12636_c0: methionyl aminopeptidase | H2O + H+ + met-L-ala-L <=> L-Alanine + L-Methionine | cytosol | - | A4U99_RS01910 or (A4U99_RS12675 and A4U99_RS03545) or A4U99_RS17780 or A4U99_RS09315 | -
rxn12635_c0: aminopeptidase | H2O + Gly-Met <=> Glycine + L-Methionine | cytosol | 3.4.13.18 | A4U99_RS01910 or (A4U99_RS12675 and A4U99_RS03545) or A4U99_RS17780 or A4U99_RS09315 | -
rxn12845_c0: Gly-Leu aminopeptidase | H2O + Gly-Leu <=> Glycine + L-Leucine | cytosol | 3.4.11.2 | A4U99_RS01910 or (A4U99_RS12675 and A4U99_RS03545) or A4U99_RS17780 or A4U99_RS09315 | -
rxn12645_c0: methionyl aminopeptidase | H2O + gly-asn-L <=> Glycine + L-Asparagine | cytosol | - | A4U99_RS01910 or (A4U99_RS12675 and A4U99_RS03545) or A4U99_RS17780 or A4U99_RS09315 | -
rxn11258_c0: para-aminobenzoate synthetase component II | L-Glutamine + Chorismate => Pyruvate + L-Glutamate + H+ + ABEE | cytosol | - | - | -
rxn05938_c0: pyruvate ferredoxin oxidoreductase | CO2 + Acetyl-CoA + H+ + Reducedferredoxin <=> CoA + Pyruvate + Oxidizedferredoxin | cytosol | 1.2.7.1 | A4U99_RS17610 | -
rxn02185_c0: 2-Acetolactate pyruvate-lyase (carboxylating) | TPP + ALCTT <=> Pyruvate + 2-Hydroxyethyl-ThPP | cytosol | 2.2.1.6 | A4U99_RS13145 and A4U99_RS13140 | -
rxn03194_c0: (S)-2-Aceto-2-hydroxybutanoate pyruvate-lyase (carboxylating) | 2-Oxobutyrate + 2-Hydroxyethyl-ThPP <=> TPP + 2-Aceto-2-hydroxybutanoate | cytosol | 2.2.1.6 | A4U99_RS13145 and A4U99_RS13140 | -
rxn10287_c0: anteisopentadecanoyl-UDP-glucosyltransferase (monoglucosyl) | UDP-glucose + 1,2-Dianteisopentadecanoyl-sn-glycerol <=> UDP + Monoglucosyl-1,2 dianteisopentadecanoylglycerol | cytosol | - | A4U99_RS14050 | -
rxn10278_c0: anteisopentadecanoyl-UDP-glucosyltransferase (diglucosyl) | UDP-glucose + Monoglucosyl-1,2 dianteisopentadecanoylglycerol <=> UDP + Diglucosyl-1,2 dianteisopentadecanoylglycerol | cytosol | - | A4U99_RS14050 | -
rxn05413_c0: 4-methyl-pentanoyl-ACP:malonyl-[acyl-carrier-protein] C-acyltransferase (decarboxylating) | Malonyl-acyl-carrierprotein- + 4-methyl-pentanoyl-ACP => CO2 + ACP + 6-methyl-3-oxo-heptanoyl-ACP | cytosol | 2.3.1.0 | A4U99_RS11860 and A4U99_RS11880 | -
rxn05414_c0: 6-methyl-3-oxo-heptanoyl-ACP:NADP+ oxidoreductase | NADPH + H+ + 6-methyl-3-oxo-heptanoyl-ACP <=> NADP + 6-methyl-3-hydroxy-heptanoyl-ACP | cytosol | 1.1.1.0 | A4U99_RS18025 and A4U99_RS13720 and A4U99_RS11875 and A4U99_RS06825 and A4U99_RS17545 and A4U99_RS13725 and A4U99_RS13650 and A4U99_RS00550 | -
rxn10060_c0: NAD kinase (dTTP) | NAD + TTP <=> NADP + H+ + dTDP | cytosol | 2.7.1.23 | A4U99_RS09615 | -
rxn10307_c0: palmitoyl-lipoteichoic acid synthesis (n=24), linked, N-acetylglucosamine substituted | 24 UDP-N-acetylglucosamine + Palmitoyllipoteichoic acid (n=24), linked, unsubstituted <=> 24 UDP + Palmitoyllipoteichoic acid (n=24), linked, N-acetyl-D-glucosamine | cytosol | 2.7.8.- | A4U99_RS10280 | -
rxn12638_c0: methionyl aminopeptidase | H2O + gly-pro-L => Glycine + L-Proline | cytosol | - | A4U99_RS01910 or (A4U99_RS12675 and A4U99_RS03545) or A4U99_RS17780 or A4U99_RS09315 | -
rxn02268_c0: (S)-2-methylbutanoyl-CoA:oxygen 2,3-oxidoreductase | O2 + 2 2-Methylbutyryl-CoA <=> 2 H2O + 2 Tiglyl-CoA | cytosol | 1.3.99.2 | A4U99_RS15050 | -
rxn05248_c0: FACOAL150(anteiso) | ATP + CoA + fa4 => PPi + AMP + fa4coa | cytosol | 6.2.1.3 | A4U99_RS00525 | -
rxn05417_c0: 6-methyl-heptanoyl-ACP:malonyl-[acyl-carrier-protein] C-acyltransferase (decarboxylating) | Malonyl-acyl-carrierprotein- + 6-methyl-heptanoyl-ACP => CO2 + ACP + 8-methyl-3-oxo-nonanoyl-ACP | cytosol | 2.3.1.0 | A4U99_RS11860 and A4U99_RS11880 | -
rxn05418_c0: 8-methyl-3-oxo-nonanoyl-ACP:NADP+ oxidoreductase | NADPH + H+ + 8-methyl-3-oxo-nonanoyl-ACP <=> NADP + 8-methyl-3-hydroxy-nonanoyl-ACP | cytosol | 1.1.1.0 | A4U99_RS13720 and A4U99_RS18025 and A4U99_RS06825 and A4U99_RS11875 and A4U99_RS17545 and A4U99_RS13725 and A4U99_RS13650 and A4U99_RS00550 | -
rxn10314_c0: anteisopentadecanoyl-lipoteichoic acid synthesis (n=24), linked, N-acetylglucosamine substituted | 24 UDP-N-acetylglucosamine + Anteisopentadecanoyllipoteichoic acid (n=24), linked, unsubstituted <=> 24 UDP + Anteisopentadecanoyllipoteichoic acid (n=24), linked, N-acetyl-D-glucosamine | cytosol | 2.7.8.- | A4U99_RS10280 | -
rxn05229_c0: NCAIR synthetase and NCAIR mutase | ATP + H2CO3 + AIR => ADP + Phosphate + H+ + 5'-Phosphoribosyl-4-carboxy-5-aminoimidazole | cytosol | - | A4U99_RS08410 | -
rxn06673_c0: Acetyl-CoA:carbon-dioxide ligase (ADP-forming) | Acetyl-CoA + Carboxybiotin-carboxyl-carrier protein => Malonyl-CoA + Holo-[carboxylase] | cytosol | 6.4.1.2 | A4U99_RS11855 and A4U99_RS11850 and A4U99_RS07500 | -
rxn09562_c0: guanylate kinase (GMP:dATP) | H+ + dATP + GMP <=> GDP + dADP | cytosol | - | A4U99_RS09160 | -
rxn13784_c0: RNA transcription | => RNA transcription | cytosol | - | A4U99_RS01945 and A4U99_RS09775 and A4U99_RS12970 and A4U99_RS12785 and A4U99_RS12975 and A4U99_RS18070 and A4U99_RS05400 and A4U99_RS16485 and A4U99_RS11190 | -
rxn10285_c0: isotetradecanoyl-UDP-glucosyltransferase (monoglucosyl) | UDP-glucose + 1,2-Diisotetradecanoyl-sn-glycerol <=> UDP + Monoglucosyl-1,2 diisotetradecanoylglycerol | cytosol | - | A4U99_RS14050 | -
rxn10276_c0: isotetradecanoyl-UDP-glucosyltransferase (diglucosyl) | UDP-glucose + Monoglucosyl-1,2 diisotetradecanoylglycerol <=> UDP + Diglucosyl-1,2 diisotetradecanoylglycerol | cytosol | - | A4U99_RS14050 | -
rxn05735_c0: aldehyde dehydrogenase (aminoacetaldehyde, NAD) | H2O + NAD + Aminoacetaldehyde => NADH + Glycine + 2 H+ | cytosol | - | A4U99_RS05095 | -
rxn12643_c0: aminopeptidase | H2O + Ala-Leu => L-Alanine + L-Leucine | cytosol | 3.4.13.18 | A4U99_RS01910 or (A4U99_RS12675 and A4U99_RS03545) or A4U99_RS17780 or A4U99_RS09315 | -
rxn05251_c0: FACOAL170(anteiso) | ATP + CoA + fa12 => PPi + AMP + fa12coa | cytosol | 6.2.1.3 | A4U99_RS00525 | -
rxn13782_c0: Protein biosynthesis | => Protein biosynthesis | cytosol | - | A4U99_RS13910 and A4U99_RS01880 and A4U99_RS01855 and A4U99_RS12705 and A4U99_RS02080 and A4U99_RS13075 and A4U99_RS02075 and A4U99_RS09600 and A4U99_RS08045 and A4U99_RS01985 and A4U99_RS09760 and A4U99_RS01840 and A4U99_RS01870 and A4U99_RS03440 and A4U99_RS11475 and A4U99_RS01950 and A4U99_RS01865 and A4U99_RS00880 and A4U99_RS01165 and A4U99_RS01845 and A4U99_RS00935 and A4U99_RS01820 and A4U99_RS14085 and A4U99_RS08425 and A4U99_RS18075 and A4U99_RS00870 and A4U99_RS14075 and A4U99_RS00050 and A4U99_RS08965 and A4U99_RS01890 and A4U99_RS11230 and A4U99_RS05650 and A4U99_RS12940 and A4U99_RS01895 and A4U99_RS11545 and A4U99_RS08040 and A4U99_RS01930 and A4U99_RS08070 and A4U99_RS01800 and A4U99_RS01860 and A4U99_RS17055 and A4U99_RS01885 and A4U99_RS08050 and A4U99_RS12710 and A4U99_RS17750 and A4U99_RS01810 and A4U99_RS00060 and A4U99_RS11420 and A4U99_RS01830 and A4U99_RS11425 and A4U99_RS10055 and A4U99_RS12945 and A4U99_RS01805 and A4U99_RS01940 and A4U99_RS01815 and A4U99_RS12850 and A4U99_RS01925 and A4U99_RS10290 and A4U99_RS01935 and A4U99_RS01175 and A4U99_RS01850 and A4U99_RS01875 and A4U99_RS10285 and A4U99_RS01795 and A4U99_RS00095 and A4U99_RS01835 and A4U99_RS13900 and A4U99_RS08800 and A4U99_RS18195 and A4U99_RS09180 and A4U99_RS01825 and A4U99_RS14730 and A4U99_RS13915 and A4U99_RS08430 and A4U99_RS08780 | -
rxn10282_c0: stearoyl-UDP-glucosyltransferase (monoglucosyl) | UDP-glucose + 1,2-Diacyl-sn-glycerol dioctadecanoyl <=> UDP + Monoglucosyl-1,2 distearoylglycerol | cytosol | - | A4U99_RS14050 | -
rxn10273_c0: stearoyl-UDP-glucosyltransferase (diglucosyl) | UDP-glucose + Monoglucosyl-1,2 distearoylglycerol <=> UDP + Diglucosyl-1,2 distearoylglycerol | cytosol | - | A4U99_RS14050 | -
rxn10291_c0: stearoyl-lipoteichoic acid synthesis (n=24), linked, unsubstituted | 24 CDPglycerol + Diglucosyl-1,2 distearoylglycerol => 24 CMP + 24 H+ + Stearoyllipoteichoic acid (n=24), linked, unsubstituted | cytosol | 2.7.8.12 | - | -
rxn10309_c0: stearoyl-lipoteichoic acid synthesis (n=24), linked, N-acetylglucosamine substituted | 24 UDP-N-acetylglucosamine + Stearoyllipoteichoic acid (n=24), linked, unsubstituted <=> 24 UDP + Stearoyllipoteichoic acid (n=24), linked, N-acetyl-D-glucosamine | cytosol | 2.7.8.- | A4U99_RS10280 | -
rxn10318_c0: stearoyl-lipoteichoic acid synthesis (n=24), unlinked, D-alanine substituted | 24 ATP + 24 D-Alanine + Stearoyllipoteichoic acid (n=24), linked, unsubstituted => 24 PPi + 24 AMP + 48 H+ + Stearoyllipoteichoic acid (n=24), linked, D-alanine substituted | cytosol | - | - | -
rxn10300_c0: stearoyl-lipoteichoic acid synthesis (n=24), linked, glucose substituted | 24 UDP-glucose + Stearoyllipoteichoic acid (n=24), linked, unsubstituted => 24 UDP + Stearoyllipoteichoic acid (n=24), linked, glucose substituted | cytosol | 2.4.1.52 | - | -
rxn05429_c0: 12-methyl-tridecanoyl-ACP:malonyl-[acyl-carrier-protein] C-acyltransferase (decarboxylating) | Malonyl-acyl-carrierprotein- + 12-methyl-tridecanoyl-ACP => CO2 + ACP + 14-methyl-3-oxo-pentadecanoyl-ACP | cytosol | 2.3.1.0 | A4U99_RS11860 and A4U99_RS11880 | -
rxn05430_c0: 14-methyl-3-oxo-pentadecanoyl-ACP:NADP+ oxidoreductase | NADPH + H+ + 14-methyl-3-oxo-pentadecanoyl-ACP <=> NADP + 14-methyl-3-hydroxy-pentadecanoyl-ACP | cytosol | 1.1.1.0 | A4U99_RS13720 and A4U99_RS18025 and A4U99_RS06825 and A4U99_RS11875 and A4U99_RS17545 and A4U99_RS13725 and A4U99_RS13650 and A4U99_RS00550 | -
rxn00547_c0: ATP:D-fructose 6-phosphotransferase | ATP + D-Fructose <=> ADP + H+ + D-fructose-6-phosphate | cytosol | 2.7.1.1, 2.7.1.4 | A4U99_RS13440 and A4U99_RS04395 | -
rxn00559_c0: D-mannose-6-phosphate aldose-ketose-isomerase | D-mannose-6-phosphate <=> D-fructose-6-phosphate | cytosol | 5.3.1.8 | A4U99_RS07180 | -
rxn00558_c0: D-glucose-6-phosphate aldose-ketose-isomerase | D-glucose-6-phosphate <=> D-fructose-6-phosphate | cytosol | 5.3.1.9 | A4U99_RS03995 and A4U99_RS01130 and A4U99_RS02105 and A4U99_RS13175 | -
rxn02187_c0: 2-Acetolactate methylmutase | ALCTT <=> 2-Oxo-3-hydroxyisovalerate | cytosol | 5.4.99.3 | A4U99_RS13155 | -
rxn05460_c0: 3-Oxooctodecanoyl-ACP:malonyl-[acyl-carrier-protein] C-acyltransferase (decarboxylating) | hexadecanoyl-acp + Malonyl-acyl-carrierprotein- => CO2 + ACP + 3-Oxooctodecanoyl-ACP | cytosol | 2.3.1.0 | A4U99_RS11860 and A4U99_RS11880 | -
rxn05461_c0: 3-Hydroxyoctodecanoyl-ACP:NADP+ oxidoreductase | NADPH + H+ + 3-Oxooctodecanoyl-ACP <=> NADP + 3-Hydroxyoctodecanoyl-ACP | cytosol | 1.1.1.0 | A4U99_RS13720 and A4U99_RS18025 and A4U99_RS11875 and A4U99_RS06825 and A4U99_RS17545 and A4U99_RS13725 and A4U99_RS13650 and A4U99_RS00550 | -
rxn10313_c0: isopentadecanoyl-lipoteichoic acid synthesis (n=24), linked, N-acetylglucosamine substituted | 24 UDP-N-acetylglucosamine + Isopentadecanoyllipoteichoic acid (n=24), linked, unsubstituted <=> 24 UDP + Isopentadecanoyllipoteichoic acid (n=24), linked, N-acetyl-D-glucosamine | cytosol | 2.7.8.- | A4U99_RS10280 | -
rxn04132_c0: rxn04132 | H2O + 5-Hydroxyisourate => CO2 + H+ + (R)-Allantoin | cytosol | - | - | -
rxn03932_c0: ATP:5-dehydro-2-deoxy-D-gluconate 6-phosphotransferase | ATP + DKH <=> ADP + H+ + DKHP | cytosol | - | A4U99_RS13590 | -
rxn05247_c0: FACOAL140(ISO) | ATP + CoA + fa1 => PPi + AMP + fa1coa | cytosol | 6.2.1.3 | A4U99_RS00525 | -
rxn00743_c0: Glycerone phosphate phosphohydrolase (alkaline optimum) | H2O + Glycerone-phosphate => Phosphate + Glycerone | cytosol | 3.1.3.1, 3.1.3.2 | A4U99_RS12870 and A4U99_RS00810 | -
rxn10202_c0: glycerol-3-phosphate: acyl-coa acyltransferase (16:0) | H+ + Glycerol-3-phosphate + Palmitoyl-CoA => CoA + 1-hexadecanoyl-sn-glycerol 3-phosphate | cytosol | 2.3.1.15 | A4U99_RS10040 and A4U99_RS12795 | -
rxn10211_c0: palmitoyl-1-acylglycerol-3-phosphate O-acyltransferase | Palmitoyl-CoA + 1-hexadecanoyl-sn-glycerol 3-phosphate => CoA + 1,2-dihexadecanoyl-sn-glycerol 3-phosphate | cytosol | 2.3.1.51 | A4U99_RS09085 | -
rxn05252_c0: FACOAL170(ISO) | ATP + CoA + fa11 => PPi + AMP + fa11coa | cytosol | 6.2.1.3 | A4U99_RS00525 | -
rxn10288_c0: isohexadecanoyl-UDP-glucosyltransferase (monoglucosyl) | UDP-glucose + 1,2-Diisohexadecanoyl-sn-glycerol <=> UDP + Monoglucosyl-1,2 diisohexadecanoylglycerol | cytosol | - | A4U99_RS14050 | -
rxn10279_c0: isohexadecanoyl-UDP-glucosyltransferase (diglucosyl) | UDP-glucose + Monoglucosyl-1,2 diisohexadecanoylglycerol <=> UDP + Diglucosyl-1,2 diisohexadecanoylglycerol | cytosol | - | A4U99_RS14050 | -
rxn10280_c0: palmitoyl-UDP-glucosyltransferase (monoglucosyl) | UDP-glucose + 1,2-Diacyl-sn-glycerol dihexadecanoyl <=> UDP + Monoglucosyl-1,2 dipalmitoylglycerol | cytosol | - | A4U99_RS14050 | -
rxn10271_c0: palmitoyl-UDP-glucosyltransferase (diglucosyl) | UDP-glucose + Monoglucosyl-1,2 dipalmitoylglycerol <=> UDP + Diglucosyl-1,2 dipalmitoylglycerol | cytosol | - | A4U99_RS14050 | -
rxn05249_c0: FACOAL150(ISO) | ATP + CoA + fa3 => PPi + AMP + fa3coa | cytosol | 6.2.1.3 | A4U99_RS00525 | -
rxn01241_c0: Dihydrolipoamide:NAD+ oxidoreductase | NAD + Dihydrolipoamide <=> NADH + H+ + Lipoamide | cytosol | 1.8.1.4 | A4U99_RS15020 or A4U99_RS13640 | -
rxn10315_c0: isohexadecanoyl-lipoteichoic acid synthesis (n=24), linked, N-acetylglucosamine substituted | 24 UDP-N-acetylglucosamine + Isohexadecanoyllipoteichoic acid (n=24), linked, unsubstituted <=> 24 UDP + Isohexadecanoyllipoteichoic acid (n=24), linked, N-acetyl-D-glucosamine | cytosol | 2.7.8.- | A4U99_RS10280 | -
rxn05740_c0: 1,4-alpha-glucan-branching enzyme | Phosphate + Glycogen <=> Glucose-1-phosphate + glycogen(n-1) | cytosol | - | A4U99_RS04240 | -
rxn04133_c0: rxn04133 | H2O + 5-Hydroxyisourate => CO2 + H+ + Allantoin | cytosol | - | - | -
rxn10286_c0: isopentadecanoyl-UDP-glucosyltransferase (monoglucosyl) | UDP-glucose + 1,2-Diisopentadecanoyl-sn-glycerol <=> UDP + Monoglucosyl-1,2 diisopentadecanoylglycerol | cytosol | - | A4U99_RS14050 | -
rxn10277_c0: isopentadecanoyl-UDP-glucosyltransferase (diglucosyl) | UDP-glucose + Monoglucosyl-1,2 diisopentadecanoylglycerol <=> UDP + Diglucosyl-1,2 diisopentadecanoylglycerol | cytosol | - | A4U99_RS14050 | -
rxn05421_c0: 8-methyl-nonanoyl-ACP:malonyl-[acyl-carrier-protein] C-acyltransferase (decarboxylating) | Malonyl-acyl-carrierprotein- + 8-methyl-nonanoyl-ACP => CO2 + ACP + 10-methyl-3-oxo-undecanoyl-ACP | cytosol | 2.3.1.0 | A4U99_RS11860 and A4U99_RS11880 | -
rxn05422_c0: 10-methyl-3-oxo-undecanoyl-ACP:NADP+ oxidoreductase | NADPH + H+ + 10-methyl-3-oxo-undecanoyl-ACP <=> NADP + 10-methyl-3-hydroxy-undecanoyl-ACP | cytosol | 1.1.1.0 | A4U99_RS13720 and A4U99_RS18025 and A4U99_RS06825 and A4U99_RS11875 and A4U99_RS17545 and A4U99_RS13725 and A4U99_RS13650 and A4U99_RS00550 | -
rxn10281_c0: myristoyl-UDP-glucosyltransferase (monoglucosyl) | UDP-glucose + 1,2-Diacyl-sn-glycerol ditetradecanoyl <=> UDP + Monoglucosyl-1,2 dimyristoylglycerol | cytosol | - | A4U99_RS14050 | -
rxn10272_c0: myristoyl-UDP-glucosyltransferase (diglucosyl) | UDP-glucose + Monoglucosyl-1,2 dimyristoylglycerol <=> UDP + Diglucosyl-1,2 dimyristoylglycerol | cytosol | - | A4U99_RS14050 | -
rxn09296_c0: hydrogen peroxide reductase (thioredoxin) | H2O2 + trdrd => 2 H2O + trdox | cytosol | 1.11.1.- | A4U99_RS07885 and A4U99_RS09555 | -
rxn10308_c0: myristoyl-lipoteichoic acid synthesis (n=24), linked, N-acetylglucosamine substituted | 24 UDP-N-acetylglucosamine + Myristoyllipoteichoic acid (n=24), linked, unsubstituted <=> 24 UDP + Myristoyllipoteichoic acid (n=24), linked, N-acetyl-D-glucosamine | cytosol | 2.7.8.- | A4U99_RS10280 | -
rxn00950_c0: Cystathionine L-homocysteine-lyase (deaminating) | H2O + Cystathionine => NH3 + Pyruvate + Homocysteine | cytosol | 4.4.1.8 | A4U99_RS00625 | -
rxn01923_c0: 2-Methylpropanoyl-CoA:oxygen 2,3-oxidoreductase | O2 + 2 Isobutyryl-CoA => 2 H2O + 2 Methacrylyl-CoA | cytosol | 1.3.99.2 | A4U99_RS15050 | -
rxn10312_c0: isotetradecanoyl-lipoteichoic acid synthesis (n=24), linked, N-acetylglucosamine substituted | 24 UDP-N-acetylglucosamine + Isotetradecanoyllipoteichoic acid (n=24), linked, unsubstituted <=> 24 UDP + Isotetradecanoyllipoteichoic acid (n=24), linked, N-acetyl-D-glucosamine | cytosol | 2.7.8.- | A4U99_RS10280 | -
rxn05425_c0: 10-methyl-undecanoyl-ACP:malonyl-[acyl-carrier-protein] C-acyltransferase (decarboxylating) | Malonyl-acyl-carrierprotein- + 10-methyl-undecanoyl-ACP => CO2 + ACP + 12-methyl-3-oxo-tridecanoyl-ACP | cytosol | 2.3.1.0 | A4U99_RS11860 and A4U99_RS11880 | -
rxn05426_c0: 12-methyl-3-oxo-tridecanoyl-ACP:NADP+ oxidoreductase | NADPH + H+ + 12-methyl-3-oxo-tridecanoyl-ACP <=> NADP + 12-methyl-3-hydroxy-tridecanoyl-ACP | cytosol | 1.1.1.0 | A4U99_RS13720 and A4U99_RS18025 and A4U99_RS06825 and A4U99_RS11875 and A4U99_RS17545 and A4U99_RS13725 and A4U99_RS13650 and A4U99_RS00550 | -
rxn10192_c0: CDP-glycerol:poly(glycerophosphate) glycerophosphotransferase | 45 CDPglycerol + N-Acetyl-beta-D-mannosaminyl-1,4-N-acetyl-D- glucosaminyldiphosphoundecaprenol => 45 CMP + 45 H+ + Prenol-45n teichoic acid | cytosol | 2.7.8.12 | - | -
rxn10193_c0: Poly(glycerol-phosphate) alpha-glucosyltransferase | 45 UDP-glucose + Prenol-45n teichoic acid => 45 UDP + Prenol-45n teichoic acid-glucose substituted | cytosol | 2.4.1.52 | - | -
rxn10191_c0: D-alanine-poly(phosphoribitol) ligase | 45 ATP + 45 D-Alanine + Prenol-45n teichoic acid => 45 PPi + 45 AMP + 90 H+ + Prenol-45n teichoic acid-alanine substituted | cytosol | 6.1.1.13 | - | -
rxn10197_c0: TECA4S | H2O + 30 UDP-glucose + 30 UDP-N-acetyl-D-galactosamine => 30 UDP + 30 H+ + 30 UMP + tcam | cytosol | - | - | -
rxn12224_c0: 2-octaprenyl-6-methoxyphenol hydroxylase | O2 + 2-Octaprenyl-6-methoxyphenol => H2O + 2-Octaprenyl-6-methoxy-1,4-benzoquinone | cytosol | - | - | -
rxn12225_c0: 2-octaprenylphenol hydroxylase | O2 + 2 2-Octaprenylphenol => 2 2-Octaprenyl-6-hydroxyphenol | cytosol | - | - | -
rxn00703_c0: alpha-D-Glucose-1-phosphate:alpha-D-glucose-1-phosphate 4-alpha-D-glucosyltransferase (dephosphorylating) | 2 Phosphate + Maltose => H2O + 2 Glucose-1-phosphate | cytosol | 2.4.1.139 | - | -
rxn12008_c0: rxn12008 | Isopentenyldiphosphate + all-trans-Heptaprenyl diphosphate => PPi + H+ + Farnesylfarnesylgeraniol | cytosol | 2.5.1.- | - | -
rxn00125_c0: S-Adenosyl-L-methionine hydrolase | H+ + 5-Methylthioadenosine + L-Homoserine => H2O + S-Adenosyl-L-methionine | cytosol | 3.3.1.2 | - | -
rxn13085_c0: Spermidine synthase | S-Adenosyl-L-methionine + Putrescine => CO2 + 5-Methylthioadenosine + Spermidine | cytosol | - | - | -